# Nucleotide excision repair - Sinorhizobium meliloti Rm41
KEGG pathway smi03420
Organism: Sinorhizobium meliloti Rm41 (Prokaryotes > Bacteria > Alphaproteobacteria > Sinorhizobium)
Derived from the reference map by orthology, which does not show that the pathway is active here.
Class: Genetic Information Processing > Replication and repair

[Genes]
- mfd (BN406_01403): transcription-repair coupling factor [K03723; EC 5.6.2.4]
- uvrA (BN406_01290): UvrABC system protein A [K03701]
- uvrB (BN406_01630): UvrABC system protein B [K03702]
- uvrC (BN406_00906): excinuclease ABC subunit C [K03703]
- uvrD1 (BN406_01966): DNA helicase II protein [K03657; EC 5.6.2.4]
- uvrD1 (BN406_01967): DNA helicase II protein [K03657; EC 5.6.2.4]
- uvrD2 (BN406_03541): UvrD2 DNA helicase [K03657; EC 5.6.2.4]
- polA (BN406_03305): DNA polymerase I [K02335; EC 2.7.7.7]
- ligA (BN406_01987): NAD-dependent DNA ligase LigA [K01972; EC 6.5.1.2]
